GCA_000024945.1 (dienerlab/2026_strain_course): NAD salvage pathway I (PNC VI cycle)
Organism: an organism or community that the file does not name
4 reactions and 2 genes.

1. NAD+ phosphohydrolase (rxn00076_c0), EC 3.6.1.23, 3.6.1.9
   H2O + NAD → 2 H+ + AMP + Nicotinamide ribonucleotide  (cytosol)
   Genes: CP001820_1_1362

2. Nicotinate D-ribonucleotide:diphosphate phosphoribosyltransferase (rxn01265_c0), EC 6.3.4.21
   PRPP + Niacin → PPi + Nicotinate ribonucleotide  (cytosol)
   Genes: CP001820_1_277

3. Deamino-NAD+ nucleotidohydrolase (rxn02154_c0), EC 3.6.1.23, 3.6.1.9
   H2O + Deamido-NAD → 2 H+ + AMP + Nicotinate ribonucleotide  (cytosol)
   Genes: CP001820_1_1362

4. nicotinic acid mononucleotide pyrophosphorylase (rxn08981_c0), EC 6.3.4.21
   H2O + ATP + PRPP + Niacin → PPi + Phosphate + H+ + ADP + Nicotinate ribonucleotide  (cytosol)
   Genes: CP001820_1_277